One subsystem of 382_genome (pavan-kumar-s/community_modelling), a genome-scale metabolic model of an organism or community that the file does not name: 7 reactions and 4 genes.

1. sucrose glucohydrolase, EC 3.2.1.20
   H2O + Sucrose -> D-Glucose + D-Fructose  (cytosol)
   Genes: NODE_1_3711841_3713652

2. D-fructose-1,6-bisphosphate D-glyceraldehyde-3-phosphate-lyase (glycerone-phosphate-forming), EC 4.1.2.13, 4.1.2.7
   D-fructose-1,6-bisphosphate <-> Glycerone-phosphate + Glyceraldehyde3-phosphate  (cytosol)
   Genes: NODE_1_712876_711827

3. D-glyceraldehyde-3-phosphate aldose-ketose-isomerase, EC 5.3.1.1
   Glyceraldehyde3-phosphate <-> Glycerone-phosphate  (cytosol)
   Genes: NODE_1_2689486_2688752

4. Sedoheptulose 1,7-bisphosphate D-glyceraldehyde-3-phosphate-lyase, EC 4.1.2.13, 4.1.2.7
   Sedoheptulose 1,7-bisphosphate <-> Glycerone-phosphate + D-Erythrose4-phosphate  (cytosol)
   Genes: NODE_1_712876_711827

5. D-Fructose 1-phosphate D-glyceraldehyde-3-phosphate-lyase, EC 4.1.2.13, 4.1.2.7
   D-fructose-1-phosphate <-> Glycerone-phosphate + D-Glyceraldehyde  (cytosol)
   Genes: NODE_1_712876_711827

6. beta-D-fructose-1,6-bisphosphate D-glyceraldehyde-3-phosphate-lyase (glycerone-phosphate-forming), EC 4.1.2.13, 4.1.2.7
   1,6-di-O-phosphonato-beta-D-fructofuranose <-> Glycerone-phosphate + Glyceraldehyde3-phosphate  (cytosol)
   Genes: NODE_1_712876_711827

7. ATP:D-glyceraldehyde 3-phosphotransferase, EC 2.7.1.28
   ATP + D-Glyceraldehyde -> H+ + ADP + Glyceraldehyde3-phosphate  (cytosol)
   Genes: NODE_1_3189791_3188118

Genes: NODE_1_3711841_3713652, NODE_1_2689486_2688752, NODE_1_3189791_3188118, NODE_1_712876_711827

Subsystem: sucrose degradation V (sucrose alpha-glucosidase)